Shewanella_baltica_A7_bc53__testmultiplegenomes_RAST_fbamodel_SEED_model (TheMEMOLab/SalmonMicrobialGenomeAtlas_SMGA): Vitamin B6 metabolism
Organism: Shewanella baltica
9 reactions and 8 genes.
The model file names no subsystems; reactions are grouped by the subsystem or pathway that their identifiers have in BiGG, VMH, KEGG or MetaCyc, so a group may be only a fragment of its pathway.

- 1-deoxy-D-xylulose5-phosphate + 3-Amino-2-oxopropyl phosphate -> 2 H2O + Phosphate + H+ + Pyridoxine phosphate in the cytosol_0. pyridoxine 5'-phosphate synthase (EC 2.6.99.2), encoded by Shewanella_baltica_A7_bc53__testmultiplegenomes.RAST.CDS.3499.
- O2 + Pyridoxine phosphate -> Pyridoxal phosphate + H2O2 in the cytosol_0. Pyridoxine 5-phosphate:oxygen oxidoreductase (deaminating) (EC 1.4.3.5), encoded by Shewanella_baltica_A7_bc53__testmultiplegenomes.RAST.CDS.2940.
- H2O + Pyridoxal phosphate -> Phosphate + Pyridoxal in the cytosol_0. pyridoxal-5'-phosphate phosphohydrolase (EC 3.1.3.74), encoded by Shewanella_baltica_A7_bc53__testmultiplegenomes.RAST.CDS.2976.
- H2O + NAD + D-Erythrose4-phosphate -> NADH + 2 H+ + 4-Phosphoerythronate in the cytosol_0. D-erythrose 4-phosphate:NAD+ oxidoreductase (EC 1.2.1.72), encoded by Shewanella_baltica_A7_bc53__testmultiplegenomes.RAST.CDS.898.
- NAD + 4-Phosphoerythronate <-> NADH + H+ + 2-Oxo-3-hydroxy-4-phosphobutanoate in the cytosol_0. 4-phospho-D-erythronate:NAD+ 2-oxidoreductase (EC 1.1.1.290), encoded by Shewanella_baltica_A7_bc53__testmultiplegenomes.RAST.CDS.1781.
- 2-Oxoglutarate + 4-(Phosphonooxy)-threonine <-> L-Glutamate + 2-Oxo-3-hydroxy-4-phosphobutanoate in the cytosol_0. O-Phospho-4-hydroxy-L-threonine:2-oxoglutarate aminotransferase (EC 2.6.1.52), encoded by Shewanella_baltica_A7_bc53__testmultiplegenomes.RAST.CDS.2337.
- H2O + O2 + Pyridoxamine phosphate -> NH3 + Pyridoxal phosphate + H2O2 in the cytosol_0. Pyridoxamine-5'-phosphate:oxygen oxidoreductase (deaminating) (EC 1.4.3.5), encoded by Shewanella_baltica_A7_bc53__testmultiplegenomes.RAST.CDS.2940.
- NAD + 4-(Phosphonooxy)-threonine <-> NADH + H+ + 2-Amino-3-oxo-4-phosphonooxybutyrate in the cytosol_0. NAD-dependent threonine 4-phosphate dehydrogenase (EC 1.1.1.262), encoded by Shewanella_baltica_A7_bc53__testmultiplegenomes.RAST.CDS.3740.
- H2O + 4-(Phosphonooxy)-threonine -> Phosphate + 4-Hydroxy-L-threonine in the cytosol_0. O-Phospho-4-hydroxy-L-threonine phospho-lyase (adding water) (EC 4.2.3.1), encoded by Shewanella_baltica_A7_bc53__testmultiplegenomes.RAST.CDS.1340.

Genes: Shewanella_baltica_A7_bc53__testmultiplegenomes.RAST.CDS.3499, Shewanella_baltica_A7_bc53__testmultiplegenomes.RAST.CDS.898, Shewanella_baltica_A7_bc53__testmultiplegenomes.RAST.CDS.2940, Shewanella_baltica_A7_bc53__testmultiplegenomes.RAST.CDS.3740, Shewanella_baltica_A7_bc53__testmultiplegenomes.RAST.CDS.2976, Shewanella_baltica_A7_bc53__testmultiplegenomes.RAST.CDS.1781, Shewanella_baltica_A7_bc53__testmultiplegenomes.RAST.CDS.1340, Shewanella_baltica_A7_bc53__testmultiplegenomes.RAST.CDS.2337